Transport, periplasmatic in Escherichia coli KTE63 (part 4 of 6)
Subsystem of AGORA2 Escherichia coli KTE63, a genome-scale metabolic model of Escherichia coli KTE63, version 2.01. It holds 1136 reactions.

reaction | equation | compartment | EC | gene rule | PMID
sn-Glycerol 3-phosphate transport via ABC system, periplasmatic | ATP [cytosol] + Glycerol 3-phosphate [periplasm] + H2O [cytosol] -> ADP [cytosol] + Glycerol 3-phosphate [cytosol] + H+ [cytosol] + phosphate [cytosol] | several | 3.6.3.20 | - | -
glycerol-3-phosphate transport in via proton symport irreversible, periplasmatic | Glycerol 3-phosphate [periplasm] + H+ [periplasm] -> Glycerol 3-phosphate [cytosol] + H+ [cytosol] | several | - | - | -
glycolate diffusion extracellular to periplasm | glycolate [extracellular space] <-> glycolate [periplasm] | several | - | - | -
glycolate transport via proton symport, reversible, periplasmatic | glycolate [periplasm] + H+ [periplasm] <-> glycolate [cytosol] + H+ [cytosol] | several | - | - | -
Gly-Cys diffusion extracellular to periplasm | Gly-Cys [extracellular space] <-> Gly-Cys [periplasm] | several | - | - | -
Gly-Cys ABC transporter, periplasmatic | ATP [cytosol] + Gly-Cys [periplasm] + H2O [cytosol] -> ADP [cytosol] + Gly-Cys [cytosol] + H+ [cytosol] + phosphate [cytosol] | several | - | - | -
Glycerol diffusion extracellular to periplasm | Glycerol [extracellular space] <-> Glycerol [periplasm] | several | - | - | -
Glycerol Transport via Channel, periplasmatic | Glycerol [cytosol] <-> Glycerol [periplasm] | several | - | - | -
Glycyl-L-glutamine diffusion extracellular to periplasm | Glycyl-L-glutamine [extracellular space] <-> Glycyl-L-glutamine [periplasm] | several | - | - | -
Glycyl-L-glutamine transport via ABC system, periplasmatic | ATP [cytosol] + Glycyl-L-glutamine [periplasm] + H2O [cytosol] -> ADP [cytosol] + Glycyl-L-glutamine [cytosol] + H+ [cytosol] + phosphate [cytosol] | several | - | - | -
Glycyl-L-glutamate diffusion extracellular to periplasm | Glycyl-L-glutamate [extracellular space] <-> Glycyl-L-glutamate [periplasm] | several | - | - | -
Glycyl-L-glutamate transport via ABC system, periplasmatic | ATP [cytosol] + Glycyl-L-glutamate [periplasm] + H2O [cytosol] -> ADP [cytosol] + Glycyl-L-glutamate [cytosol] + H+ [cytosol] + phosphate [cytosol] | several | - | - | -
Glycylleucine diffusion extracellular to periplasm | Glycylleucine [extracellular space] <-> Glycylleucine [periplasm] | several | - | - | -
Transport of Glycylleucine by the Apical Pept1 Amino Acid Transporters, periplasmatic | Glycylleucine [periplasm] + H+ [periplasm] -> Glycylleucine [cytosol] + H+ [cytosol] | several | - | - | -
Glycyl-L-methionine diffusion extracellular to periplasm | Glycyl-L-methionine [extracellular space] <-> Glycyl-L-methionine [periplasm] | several | - | - | -
Glycyl-L-methionine transport via ABC system, periplasmatic | ATP [cytosol] + Glycyl-L-methionine [periplasm] + H2O [cytosol] -> ADP [cytosol] + Glycyl-L-methionine [cytosol] + H+ [cytosol] + phosphate [cytosol] | several | - | - | -
Glycylphenylalanine diffusion extracellular to periplasm | Glycylphenylalanine [extracellular space] <-> Glycylphenylalanine [periplasm] | several | - | - | -
Glycyl-L-phenylalanine transport via ABC system, periplasmatic | ATP [cytosol] + Glycylphenylalanine [periplasm] + H2O [cytosol] -> ADP [cytosol] + Glycylphenylalanine [cytosol] + H+ [cytosol] + phosphate [cytosol] | several | - | - | -
Glycylproline diffusion extracellular to periplasm | Glycylproline [extracellular space] <-> Glycylproline [periplasm] | several | - | - | -
Glycyl-L-proline transport via ABC system, periplasmatic | ATP [cytosol] + Glycylproline [periplasm] + H2O [cytosol] -> ADP [cytosol] + Glycylproline [cytosol] + H+ [cytosol] + phosphate [cytosol] | several | - | - | -
Glycyl-L-tyrosine diffusion extracellular to periplasm | Glycyl-L-tyrosine [extracellular space] <-> Glycyl-L-tyrosine [periplasm] | several | - | - | -
Glycyl-L-tyrosine transport via ABC system, periplasmatic | ATP [cytosol] + Glycyl-L-tyrosine [periplasm] + H2O [cytosol] -> ADP [cytosol] + Glycyl-L-tyrosine [cytosol] + H+ [cytosol] + phosphate [cytosol] | several | - | - | -
Glycine diffusion extracellular to periplasm | Glycine [extracellular space] <-> Glycine [periplasm] | several | - | - | -
Glycine Reversible Transport via Proton Symport, periplasmatic | Glycine [periplasm] + H+ [periplasm] <-> Glycine [cytosol] + H+ [cytosol] | several | - | - | -
Gemfibrozil 1-O-Beta-Glucuronide diffusion extracellular to periplasm | Gemfibrozil 1-O-Beta-Glucuronide [extracellular space] <-> Gemfibrozil 1-O-Beta-Glucuronide [periplasm] | several | - | - | -
Glucuronate transport in via proton symport Gemfibrozil 1-O-Beta-Glucuronide, periplasmatic | Gemfibrozil 1-O-Beta-Glucuronide [periplasm] + H+ [periplasm] -> Gemfibrozil 1-O-Beta-Glucuronide [cytosol] + H+ [cytosol] | several | - | - | -
M3 Glucuronide diffusion extracellular to periplasm | M3 Glucuronide [extracellular space] <-> M3 Glucuronide [periplasm] | several | - | - | -
Glucuronate transport in via proton symport M3 Glucuronide, periplasmatic | M3 Glucuronide [periplasm] + H+ [periplasm] -> M3 Glucuronide [cytosol] + H+ [cytosol] | several | - | - | -
beta-glucuronidase reaction product export Gemfibrozil M3 (Benzoic Acid Metabolite), periplasmatic | Gemfibrozil M3 (Benzoic Acid Metabolite) [cytosol] -> Gemfibrozil M3 (Benzoic Acid Metabolite) [periplasm] | several | - | - | -
Gemfibrozil M3 (Benzoic Acid Metabolite) diffusion extracellular to periplasm | Gemfibrozil M3 (Benzoic Acid Metabolite) [extracellular space] <-> Gemfibrozil M3 (Benzoic Acid Metabolite) [periplasm] | several | - | - | -
M2 Glucuronide diffusion extracellular to periplasm | M2 Glucuronide [extracellular space] <-> M2 Glucuronide [periplasm] | several | - | - | -
Glucuronate transport in via proton symport M2 Glucuronide, periplasmatic | M2 Glucuronide [periplasm] + H+ [periplasm] -> M2 Glucuronide [cytosol] + H+ [cytosol] | several | - | - | -
beta-glucuronidase reaction product export Gemfibrozil M2 (Benzyl Alcohol Metabolite), periplasmatic | Gemfibrozil M2 (Benzyl Alcohol Metabolite) [cytosol] -> Gemfibrozil M2 (Benzyl Alcohol Metabolite) [periplasm] | several | - | - | -
Gemfibrozil M2 (Benzyl Alcohol Metabolite) diffusion extracellular to periplasm | Gemfibrozil M2 (Benzyl Alcohol Metabolite) [extracellular space] <-> Gemfibrozil M2 (Benzyl Alcohol Metabolite) [periplasm] | several | - | - | -
M1 Glucuronide diffusion extracellular to periplasm | M1 Glucuronide [extracellular space] <-> M1 Glucuronide [periplasm] | several | - | - | -
Glucuronate transport in via proton symport M1 Glucuronide, periplasmatic | M1 Glucuronide [periplasm] + H+ [periplasm] -> M1 Glucuronide [cytosol] + H+ [cytosol] | several | - | - | -
beta-glucuronidase reaction product export Gemfibrozil M1 (4-Ring Hydroxylated Metabolite), periplasmatic | Gemfibrozil M1 (4-Ring Hydroxylated Metabolite) [cytosol] -> Gemfibrozil M1 (4-Ring Hydroxylated Metabolite) [periplasm] | several | - | - | -
Gemfibrozil M1 (4-Ring Hydroxylated Metabolite) diffusion extracellular to periplasm | Gemfibrozil M1 (4-Ring Hydroxylated Metabolite) [extracellular space] <-> Gemfibrozil M1 (4-Ring Hydroxylated Metabolite) [periplasm] | several | - | - | -
beta-glucuronidase reaction product export Gemfibrozil, periplasmatic | Gemfibrozil [cytosol] -> Gemfibrozil [periplasm] | several | - | - | -
Gemfibrozil diffusion extracellular to periplasm | Gemfibrozil [extracellular space] <-> Gemfibrozil [periplasm] | several | - | - | -
Guanosine diffusion extracellular to periplasm | Guanosine [extracellular space] <-> Guanosine [periplasm] | several | - | - | -
Guanosine Transport in via Proton Symport Reversible, periplasmatic | Guanosine [periplasm] + H+ [periplasm] <-> Guanosine [cytosol] + H+ [cytosol] | several | - | - | -
glucuronide-thiomethyl-acetaminophen conjugate diffusion extracellular to periplasm | glucuronide-thiomethyl-acetaminophen conjugate [extracellular space] <-> glucuronide-thiomethyl-acetaminophen conjugate [periplasm] | several | - | - | -
Glucuronate transport in via proton symport glucuronide-thiomethyl-acetaminophen conjugate, periplasmatic | glucuronide-thiomethyl-acetaminophen conjugate [periplasm] + H+ [periplasm] -> glucuronide-thiomethyl-acetaminophen conjugate [cytosol] + H+ [cytosol] | several | - | - | -
Water diffusion extracellular to periplasm | H2O [extracellular space] <-> H2O [periplasm] | several | - | - | -
H2O Transport via Diffusion, periplasmatic | H2O [periplasm] <-> H2O [cytosol] | several | - | - | -
hydrogen transport, periplasmatic | Hydrogen [cytosol] <-> Hydrogen [periplasm] | several | - | - | -
Hydrogen diffusion extracellular to periplasm | Hydrogen [extracellular space] <-> Hydrogen [periplasm] | several | - | - | -
Hexadecanoate (n-C16:0) diffusion extracellular to periplasm | Hexadecanoate (n-C16:0) [extracellular space] <-> Hexadecanoate (n-C16:0) [periplasm] | several | - | - | -
Hexadecanoate transport via proton symport, periplasmatic | H+ [periplasm] + Hexadecanoate (n-C16:0) [periplasm] -> H+ [cytosol] + Hexadecanoate (n-C16:0) [cytosol] | several | - | - | -
hexanesulfonate diffusion extracellular to periplasm | hexanesulfonate [extracellular space] <-> hexanesulfonate [periplasm] | several | - | - | -
hexanesulfonate transport via ABC system, periplasmatic | ATP [cytosol] + H2O [cytosol] + hexanesulfonate [periplasm] -> ADP [cytosol] + H+ [cytosol] + hexanesulfonate [cytosol] + phosphate [cytosol] | several | - | - | -
Mercury (Hg+2) ABC transporter, periplasmatic | ATP [cytosol] + H2O [cytosol] + Hg2+ [cytosol] -> ADP [cytosol] + H+ [cytosol] + Hg2+ [periplasm] + phosphate [cytosol] | several | - | - | -
Hg2+ diffusion extracellular to periplasm | Hg2+ [extracellular space] <-> Hg2+ [periplasm] | several | - | - | -
L-histidine diffusion extracellular to periplasm | L-histidine [extracellular space] <-> L-histidine [periplasm] | several | - | - | -
Transport of L-Histidine by Y+ Transporter, periplasmatic | L-histidine [cytosol] <-> L-histidine [periplasm] | several | - | - | -
L-histidine transport via ABC system, periplasmatic | ATP [cytosol] + H2O [cytosol] + L-histidine [periplasm] -> ADP [cytosol] + H+ [cytosol] + L-histidine [cytosol] + phosphate [cytosol] | several | 3.6.3.21 | - | -
L histidine transport in via proton symport, periplasmatic | H+ [periplasm] + L-histidine [periplasm] -> H+ [cytosol] + L-histidine [cytosol] | several | - | - | -
Hesperetin 3,7-Diglucuronide diffusion extracellular to periplasm | Hesperetin 3,7-Diglucuronide [extracellular space] <-> Hesperetin 3,7-Diglucuronide [periplasm] | several | - | - | -
Glucuronate transport in via proton symport Hesperetin 3 7-Diglucuronide, periplasmatic | H+ [periplasm] + Hesperetin 3,7-Diglucuronide [periplasm] -> H+ [cytosol] + Hesperetin 3,7-Diglucuronide [cytosol] | several | - | - | -
Hesperetin 3-O-Glucuronide 7-Sulfate diffusion extracellular to periplasm | Hesperetin 3-O-Glucuronide 7-Sulfate [extracellular space] <-> Hesperetin 3-O-Glucuronide 7-Sulfate [periplasm] | several | - | - | -
Glucuronate transport in via proton symport Hesperetin 3-O-Glucuronide 7-Sulfate, periplasmatic | H+ [periplasm] + Hesperetin 3-O-Glucuronide 7-Sulfate [periplasm] -> H+ [cytosol] + Hesperetin 3-O-Glucuronide 7-Sulfate [cytosol] | several | - | - | -
Hesperetin 3-O-Glucuronide (Aglycone Of Hesperidin) diffusion extracellular to periplasm | Hesperetin 3-O-Glucuronide (Aglycone Of Hesperidin) [extracellular space] <-> Hesperetin 3-O-Glucuronide (Aglycone Of Hesperidin) [periplasm] | several | - | - | -
Glucuronate transport in via proton symport Hesperetin 3-O-Glucuronide (Aglycone Of Hesperidin), periplasmatic | H+ [periplasm] + Hesperetin 3-O-Glucuronide (Aglycone Of Hesperidin) [periplasm] -> H+ [cytosol] + Hesperetin 3-O-Glucuronide (Aglycone Of Hesperidin) [cytosol] | several | - | - | -
beta-glucuronidase reaction product export Hesperetin 3-O-Glucuronide (Aglycone Of Hesperidin), periplasmatic | Hesperetin 3-O-Glucuronide (Aglycone Of Hesperidin) [cytosol] -> Hesperetin 3-O-Glucuronide (Aglycone Of Hesperidin) [periplasm] | several | - | - | -
beta-glucuronidase reaction product export Hesperetin 3-O-Sulfate, periplasmatic | Hesperetin 3-O-Sulfate [cytosol] -> Hesperetin 3-O-Sulfate [periplasm] | several | - | - | -
Hesperetin 3-O-Sulfate diffusion extracellular to periplasm | Hesperetin 3-O-Sulfate [extracellular space] <-> Hesperetin 3-O-Sulfate [periplasm] | several | - | - | -
Hesperetin 7-O-Glucuronide 3-Sulfate diffusion extracellular to periplasm | Hesperetin 7-O-Glucuronide 3-Sulfate [extracellular space] <-> Hesperetin 7-O-Glucuronide 3-Sulfate [periplasm] | several | - | - | -
Glucuronate transport in via proton symport Hesperetin 7-O-Glucuronide 3-Sulfate, periplasmatic | H+ [periplasm] + Hesperetin 7-O-Glucuronide 3-Sulfate [periplasm] -> H+ [cytosol] + Hesperetin 7-O-Glucuronide 3-Sulfate [cytosol] | several | - | - | -
Hesperetin 7-O-Glucuronide (Aglycone Of Hesperidin) diffusion extracellular to periplasm | Hesperetin 7-O-Glucuronide (Aglycone Of Hesperidin) [extracellular space] <-> Hesperetin 7-O-Glucuronide (Aglycone Of Hesperidin) [periplasm] | several | - | - | -
Glucuronate transport in via proton symport Hesperetin 7-O-Glucuronide (Aglycone Of Hesperidin), periplasmatic | H+ [periplasm] + Hesperetin 7-O-Glucuronide (Aglycone Of Hesperidin) [periplasm] -> H+ [cytosol] + Hesperetin 7-O-Glucuronide (Aglycone Of Hesperidin) [cytosol] | several | - | - | -
beta-glucuronidase reaction product export Hesperetin 7-O-Glucuronide (Aglycone Of Hesperidin), periplasmatic | Hesperetin 7-O-Glucuronide (Aglycone Of Hesperidin) [cytosol] -> Hesperetin 7-O-Glucuronide (Aglycone Of Hesperidin) [periplasm] | several | - | - | -
beta-glucuronidase reaction product export Hesperetin 7-O-Sulfate, periplasmatic | Hesperetin 7-O-Sulfate [cytosol] -> Hesperetin 7-O-Sulfate [periplasm] | several | - | - | -
Hesperetin 7-O-Sulfate diffusion extracellular to periplasm | Hesperetin 7-O-Sulfate [extracellular space] <-> Hesperetin 7-O-Sulfate [periplasm] | several | - | - | -
beta-glucuronidase reaction product export Hesperetin, periplasmatic | Hesperetin [cytosol] -> Hesperetin [periplasm] | several | - | - | -
Hesperetin diffusion extracellular to periplasm | Hesperetin [extracellular space] <-> Hesperetin [periplasm] | several | - | - | -
Hypoxanthine diffusion extracellular to periplasm | Hypoxanthine [extracellular space] <-> Hypoxanthine [periplasm] | several | - | - | -
Hypoxanthine transport irreversible, periplasmatic | Hypoxanthine [periplasm] -> Hypoxanthine [cytosol] | several | - | - | -
proton diffusion extracellular to periplasm | H+ [extracellular space] <-> H+ [periplasm] | several | - | - | -
ibuprofen acyl glucuronide diffusion extracellular to periplasm | ibuprofen acyl glucuronide [extracellular space] <-> ibuprofen acyl glucuronide [periplasm] | several | - | - | -
Glucuronate transport in via proton symport ibuprofen acyl glucuronide, periplasmatic | H+ [periplasm] + ibuprofen acyl glucuronide [periplasm] -> H+ [cytosol] + ibuprofen acyl glucuronide [cytosol] | several | - | - | -
beta-glucuronidase reaction product export ibuprofen-S, periplasmatic | ibuprofen-S [cytosol] -> ibuprofen-S [periplasm] | several | - | - | -
ibuprofen-S diffusion extracellular to periplasm | ibuprofen-S [extracellular space] <-> ibuprofen-S [periplasm] | several | - | - | -
L-Idonate diffusion extracellular to periplasm | L-Idonate [extracellular space] <-> L-Idonate [periplasm] | several | - | - | -
L-idonate transport via proton symport, reversible, periplasmatic | H+ [periplasm] + L-Idonate [periplasm] <-> H+ [cytosol] + L-Idonate [cytosol] | several | 3.6.3 | - | -
L-isoleucine diffusion extracellular to periplasm | L-isoleucine [extracellular space] <-> L-isoleucine [periplasm] | several | - | - | -
L-isoleucine transport via ABC system, periplasmatic | ATP [cytosol] + H2O [cytosol] + L-isoleucine [periplasm] -> ADP [cytosol] + H+ [cytosol] + L-isoleucine [cytosol] + phosphate [cytosol] | several | - | - | -
L-isoleucine reversible transport via proton symport, periplasmatic | H+ [periplasm] + L-isoleucine [periplasm] <-> H+ [cytosol] + L-isoleucine [cytosol] | several | - | - | -
Indomethacin Glucuronide diffusion extracellular to periplasm | Indomethacin Glucuronide [extracellular space] <-> Indomethacin Glucuronide [periplasm] | several | - | - | -
Glucuronate transport in via proton symport Indomethacin Glucuronide, periplasmatic | H+ [periplasm] + Indomethacin Glucuronide [periplasm] -> H+ [cytosol] + Indomethacin Glucuronide [cytosol] | several | - | - | -
beta-glucuronidase reaction product export Indomethacin, periplasmatic | Indomethacin [cytosol] -> Indomethacin [periplasm] | several | - | - | -
Indomethacin diffusion extracellular to periplasm | Indomethacin [extracellular space] <-> Indomethacin [periplasm] | several | - | - | -
indole-3-acetate diffusion extracellular to periplasm | indole-3-acetate [extracellular space] <-> indole-3-acetate [periplasm] | several | - | - | -
Indole-3-acetate transport in via proton symport reversible, periplasmatic | H+ [periplasm] + indole-3-acetate [periplasm] <-> H+ [cytosol] + indole-3-acetate [cytosol] | several | - | - | -
Indole diffusion extracellular to periplasm | Indole [extracellular space] <-> Indole [periplasm] | several | - | - | -
Indole transport via proton symport, reversible, periplasmatic | H+ [periplasm] + Indole [periplasm] <-> H+ [cytosol] + Indole [cytosol] | several | - | - | -
Inosine diffusion extracellular to periplasm | Inosine [extracellular space] <-> Inosine [periplasm] | several | - | - | -
Inosine Transport in via Proton Symport, Reversible, periplasmatic | H+ [periplasm] + Inosine [periplasm] <-> H+ [cytosol] + Inosine [cytosol] | several | - | - | -
Indanyl Glucuronide M1 diffusion extracellular to periplasm | Indanyl Glucuronide M1 [extracellular space] <-> Indanyl Glucuronide M1 [periplasm] | several | - | - | -
Glucuronate transport in via proton symport Indanyl Glucuronide M1, periplasmatic | H+ [periplasm] + Indanyl Glucuronide M1 [periplasm] -> H+ [cytosol] + Indanyl Glucuronide M1 [cytosol] | several | - | - | -
beta-glucuronidase reaction product export Indinavir, periplasmatic | Indinavir [cytosol] -> Indinavir [periplasm] | several | - | - | -
Indinavir diffusion extracellular to periplasm | Indinavir [extracellular space] <-> Indinavir [periplasm] | several | - | - | -
Isethionic acid diffusion extracellular to periplasm | Isethionic acid [extracellular space] <-> Isethionic acid [periplasm] | several | - | - | -
isethionate transport via ABC system, periplasmatic | ATP [cytosol] + H2O [cytosol] + Isethionic acid [periplasm] -> ADP [cytosol] + H+ [cytosol] + Isethionic acid [cytosol] + phosphate [cytosol] | several | - | - | -
Isoniazid diffusion extracellular to periplasm | Isoniazid [extracellular space] <-> Isoniazid [periplasm] | several | - | - | -
Isoniazid permease, periplasmatic | Isoniazid [periplasm] <-> Isoniazid [cytosol] | several | - | - | -
Isosorbide 5-Mononitrate 2-Beta-D-Glucuronide diffusion extracellular to periplasm | Isosorbide 5-Mononitrate 2-Beta-D-Glucuronide [extracellular space] <-> Isosorbide 5-Mononitrate 2-Beta-D-Glucuronide [periplasm] | several | - | - | -
Glucuronate transport in via proton symport Isosorbide 5-Mononitrate 2-Beta-D-Glucuronide, periplasmatic | H+ [periplasm] + Isosorbide 5-Mononitrate 2-Beta-D-Glucuronide [periplasm] -> H+ [cytosol] + Isosorbide 5-Mononitrate 2-Beta-D-Glucuronide [cytosol] | several | - | - | -
beta-glucuronidase reaction product export Isosorbide 5-Mononitrate, periplasmatic | Isosorbide 5-Mononitrate [cytosol] -> Isosorbide 5-Mononitrate [periplasm] | several | - | - | -
Isosorbide 5-Mononitrate  diffusion extracellular to periplasm | Isosorbide 5-Mononitrate [extracellular space] <-> Isosorbide 5-Mononitrate [periplasm] | several | - | - | -
Ketoprofen Glucuronide diffusion extracellular to periplasm | Ketoprofen Glucuronide [extracellular space] <-> Ketoprofen Glucuronide [periplasm] | several | - | - | -
Glucuronate transport in via proton symport Ketoprofen Glucuronide, periplasmatic | H+ [periplasm] + Ketoprofen Glucuronide [periplasm] -> H+ [cytosol] + Ketoprofen Glucuronide [cytosol] | several | - | - | -
beta-glucuronidase reaction product export Ketoprofen (2-(3-Benzoylphenyl)Propionic Acid), periplasmatic | Ketoprofen (2-(3-Benzoylphenyl)Propionic Acid) [cytosol] -> Ketoprofen (2-(3-Benzoylphenyl)Propionic Acid) [periplasm] | several | - | - | -
Ketoprofen (2-(3-Benzoylphenyl)Propionic Acid) diffusion extracellular to periplasm | Ketoprofen (2-(3-Benzoylphenyl)Propionic Acid) [extracellular space] <-> Ketoprofen (2-(3-Benzoylphenyl)Propionic Acid) [periplasm] | several | - | - | -
potassium diffusion extracellular to periplasm | potassium [extracellular space] <-> potassium [periplasm] | several | - | - | -
potassium transport via uniport reversible (facilitated diffusion), periplasmatic | potassium [periplasm] <-> potassium [cytosol] | several | - | - | -
potassium proton antiporter irreversible, periplasmatic | H+ [periplasm] + potassium [cytosol] -> H+ [cytosol] + potassium [periplasm] | several | - | - | -
Lactulose diffusion extracellular to periplasm | Lactulose [extracellular space] <-> Lactulose [periplasm] | several | - | - | -
Lactulose transport via proton symport, periplasmatic | H+ [periplasm] + Lactulose [periplasm] <-> H+ [cytosol] + Lactulose [cytosol] | several | - | - | -
D-lactate diffusion extracellular to periplasm | D-lactate [extracellular space] <-> D-lactate [periplasm] | several | - | - | -
D-Lactate Transport via Proton Symport, periplasmatic | H+ [periplasm] + D-lactate [periplasm] <-> H+ [cytosol] + D-lactate [cytosol] | several | - | - | -
L-lactate diffusion extracellular to periplasm | L-lactate [extracellular space] <-> L-lactate [periplasm] | several | - | - | -
L-Lactate Reversible Transport via Proton Symport, periplasmatic | H+ [periplasm] + L-lactate [periplasm] <-> H+ [cytosol] + L-lactate [cytosol] | several | - | - | -
Lactose diffusion extracellular to periplasm | Lactose [extracellular space] <-> Lactose [periplasm] | several | - | - | -
lactose transport via ABC system (import), periplasmatic | ATP [cytosol] + H2O [cytosol] + Lactose [periplasm] -> ADP [cytosol] + H+ [cytosol] + Lactose [cytosol] + phosphate [cytosol] | several | - | - | -
L-cysteate(1-) diffusion extracellular to periplasm | L-cysteate(1-) [extracellular space] <-> L-cysteate(1-) [periplasm] | several | - | - | -
L-cysteate transport via ABC system, periplasmatic | L-cysteate(1-) [periplasm] + ATP [cytosol] + H2O [cytosol] -> L-cysteate(1-) [cytosol] + ADP [cytosol] + H+ [cytosol] + phosphate [cytosol] | several | - | - | -
L-leucine diffusion extracellular to periplasm | L-leucine [extracellular space] <-> L-leucine [periplasm] | several | - | - | -
L-leucine transport via ABC system, periplasmatic | ATP [cytosol] + H2O [cytosol] + L-leucine [periplasm] -> ADP [cytosol] + H+ [cytosol] + L-leucine [cytosol] + phosphate [cytosol] | several | - | - | -
L-leucine reversible transport via proton symport, periplasmatic | H+ [periplasm] + L-leucine [periplasm] <-> H+ [cytosol] + L-leucine [cytosol] | several | - | - | -
beta-glucuronidase reaction product export Losartan-E3174/ losartan-M6, periplasmatic | Losartan-E3174/ losartan-M6 [cytosol] -> Losartan-E3174/ losartan-M6 [periplasm] | several | - | - | -
Losartan-E3174/ losartan-M6 diffusion extracellular to periplasm | Losartan-E3174/ losartan-M6 [extracellular space] <-> Losartan-E3174/ losartan-M6 [periplasm] | several | - | - | -
Losartan-N1-glucuronide diffusion extracellular to periplasm | Losartan-N1-glucuronide [extracellular space] <-> Losartan-N1-glucuronide [periplasm] | several | - | - | -
Glucuronate transport in via proton symport Losartan-N1-glucuronide, periplasmatic | H+ [periplasm] + Losartan-N1-glucuronide [periplasm] -> H+ [cytosol] + Losartan-N1-glucuronide [cytosol] | several | - | - | -
Losartan-M4 (glucuronide derivative) diffusion extracellular to periplasm | Losartan-M4 (glucuronide derivative) [extracellular space] <-> Losartan-M4 (glucuronide derivative) [periplasm] | several | - | - | -
Glucuronate transport in via proton symport Losartan-M4 (glucuronide derivative), periplasmatic | H+ [periplasm] + Losartan-M4 (glucuronide derivative) [periplasm] -> H+ [cytosol] + Losartan-M4 (glucuronide derivative) [cytosol] | several | - | - | -
Losartan-N2-glucuronide / Losartan-M7 diffusion extracellular to periplasm | Losartan-N2-glucuronide / Losartan-M7 [extracellular space] <-> Losartan-N2-glucuronide / Losartan-M7 [periplasm] | several | - | - | -
Glucuronate transport in via proton symport Losartan-N2-glucuronide / Losartan-M7, periplasmatic | H+ [periplasm] + Losartan-N2-glucuronide / Losartan-M7 [periplasm] -> H+ [cytosol] + Losartan-N2-glucuronide / Losartan-M7 [cytosol] | several | - | - | -
beta-glucuronidase reaction product export Losartan, periplasmatic | Losartan [cytosol] -> Losartan [periplasm] | several | - | - | -
Losartan diffusion extracellular to periplasm | Losartan [extracellular space] <-> Losartan [periplasm] | several | - | - | -
Glycodeoxycholic Acid diffusion extracellular to periplasm | Glycodeoxycholic Acid [extracellular space] <-> Glycodeoxycholic Acid [periplasm] | several | - | - | -
Maltohexaose diffusion extracellular to periplasm | Maltohexaose [extracellular space] <-> Maltohexaose [periplasm] | several | - | - | -
maltohexaose transport via ABC system, periplasmatic | ATP [cytosol] + H2O [cytosol] + Maltohexaose [periplasm] -> ADP [cytosol] + H+ [cytosol] + Maltohexaose [cytosol] + phosphate [cytosol] | several | - | - | -
maltotriose diffusion extracellular to periplasm | maltotriose [extracellular space] <-> maltotriose [periplasm] | several | - | - | -
Maltotriose transport via ABC system, periplasmatic | ATP [cytosol] + H2O [cytosol] + maltotriose [periplasm] -> ADP [cytosol] + H+ [cytosol] + maltotriose [cytosol] + phosphate [cytosol] | several | 3.6.3 | - | -
Maltose diffusion extracellular to periplasm | Maltose [extracellular space] <-> Maltose [periplasm] | several | - | - | -
maltose transport via ABC system, periplasmatic | ATP [cytosol] + H2O [cytosol] + Maltose [periplasm] -> ADP [cytosol] + H+ [cytosol] + Maltose [cytosol] + phosphate [cytosol] | several | 3.6.3.19 | - | -
maltose transport via PEP:Pyr PTS, periplasmatic | Maltose [periplasm] + Phosphoenolpyruvate [cytosol] -> Maltose 6-phosphate [cytosol] + Pyruvate [cytosol] | several | - | - | -
(S)-malate(2-) diffusion extracellular to periplasm | L-malate [extracellular space] <-> L-malate [periplasm] | several | - | - | -
Malate transport via proton symport (2 H), periplasmatic | 2 H+ [periplasm] + L-malate [periplasm] -> 2 H+ [cytosol] + L-malate [cytosol] | several | - | - | -
L-malate reversible transport via proton symport, periplasmatic | H+ [periplasm] + L-malate [periplasm] <-> H+ [cytosol] + L-malate [cytosol] | several | - | - | -
D-Mannose 6-phosphate diffusion extracellular to periplasm | D-Mannose 6-phosphate [extracellular space] <-> D-Mannose 6-phosphate [periplasm] | several | - | - | -
Mannose-6-phosphate transport via phosphate antiport, periplasmatic | D-Mannose 6-phosphate [periplasm] + 2 phosphate [cytosol] -> D-Mannose 6-phosphate [cytosol] + 2 phosphate [periplasm] | several | - | - | -
mannotriose (beta-1,4) diffusion extracellular to periplasm | mannotriose (beta-1,4) [extracellular space] <-> mannotriose (beta-1,4) [periplasm] | several | - | - | -
mannotriose transport via ABC transporter, periplasmatic | ATP [cytosol] + H2O [cytosol] + mannotriose (beta-1,4) [periplasm] -> ADP [cytosol] + H+ [cytosol] + mannotriose (beta-1,4) [cytosol] + phosphate [cytosol] | several | - | - | -
D-Mannose diffusion extracellular to periplasm | D-Mannose [extracellular space] <-> D-Mannose [periplasm] | several | - | - | -
mannose transport via ABC transporter, periplasmatic | ATP [cytosol] + H2O [cytosol] + D-Mannose [periplasm] -> ADP [cytosol] + H+ [cytosol] + D-Mannose [cytosol] + phosphate [cytosol] | several | - | - | -
D-mannose transport via PEP:Pyr PTS, periplasmatic | D-Mannose [periplasm] + Phosphoenolpyruvate [cytosol] -> D-Mannose 6-phosphate [cytosol] + Pyruvate [cytosol] | several | - | - | -
Midazolam-Glucuronide diffusion extracellular to periplasm | Midazolam-Glucuronide [extracellular space] <-> Midazolam-Glucuronide [periplasm] | several | - | - | -
Glucuronate transport in via proton symport Midazolam-glucuronide, periplasmatic | H+ [periplasm] + Midazolam-Glucuronide [periplasm] -> H+ [cytosol] + Midazolam-Glucuronide [cytosol] | several | - | - | -
Midazolam Glucuronide diffusion extracellular to periplasm | Midazolam Glucuronide [extracellular space] <-> Midazolam Glucuronide [periplasm] | several | - | - | -
Glucuronate transport in via proton symport Midazolam Glucuronide, periplasmatic | H+ [periplasm] + Midazolam Glucuronide [periplasm] -> H+ [cytosol] + Midazolam Glucuronide [cytosol] | several | - | - | -
beta-glucuronidase reaction product export Midazolam, periplasmatic | Midazolam [cytosol] -> Midazolam [periplasm] | several | - | - | -
Midazolam diffusion extracellular to periplasm | Midazolam [extracellular space] <-> Midazolam [periplasm] | several | - | - | -
methanol diffusion extracellular to periplasm | methanol [extracellular space] <-> methanol [periplasm] | several | - | - | -
Methanol Diffusion, periplasmatic | methanol [periplasm] <-> methanol [cytosol] | several | - | - | -
L-methionyl-L-alanine diffusion extracellular to periplasm | L-methionyl-L-alanine [extracellular space] <-> L-methionyl-L-alanine [periplasm] | several | - | - | -
L-methionyl-L-alanine transport via ABC system, periplasmatic | ATP [cytosol] + H2O [cytosol] + L-methionyl-L-alanine [periplasm] -> ADP [cytosol] + H+ [cytosol] + L-methionyl-L-alanine [cytosol] + phosphate [cytosol] | several | - | - | -
L-methionine-R-sulfoxide diffusion extracellular to periplasm | L-methionine-R-sulfoxide [extracellular space] <-> L-methionine-R-sulfoxide [periplasm] | several | - | - | -
L-methionine R-oxide transport via ABC system, periplasmatic | ATP [cytosol] + H2O [cytosol] + L-methionine-R-sulfoxide [periplasm] -> ADP [cytosol] + H+ [cytosol] + L-methionine-R-sulfoxide [cytosol] + phosphate [cytosol] | several | - | - | -
L-Methionine Sulfoxide diffusion extracellular to periplasm | L-Methionine Sulfoxide [extracellular space] <-> L-Methionine Sulfoxide [periplasm] | several | - | - | -
L-methionine S-oxide transport via ABC system, periplasmatic | ATP [cytosol] + H2O [cytosol] + L-Methionine Sulfoxide [periplasm] -> ADP [cytosol] + H+ [cytosol] + L-Methionine Sulfoxide [cytosol] + phosphate [cytosol] | several | - | - | -
D-Methionine diffusion extracellular to periplasm | D-Methionine [extracellular space] <-> D-Methionine [periplasm] | several | - | - | -
D-methionine transport via ABC system, periplasmatic | ATP [cytosol] + H2O [cytosol] + D-Methionine [periplasm] -> ADP [cytosol] + H+ [cytosol] + D-Methionine [cytosol] + phosphate [cytosol] | several | - | - | -
L-methionine diffusion extracellular to periplasm | L-methionine [extracellular space] <-> L-methionine [periplasm] | several | - | - | -
L-methionine transport via ABC system, periplasmatic | ATP [cytosol] + H2O [cytosol] + L-methionine [periplasm] -> ADP [cytosol] + H+ [cytosol] + L-methionine [cytosol] + phosphate [cytosol] | several | - | - | -
magnesium diffusion extracellular to periplasm | magnesium [extracellular space] <-> magnesium [periplasm] | several | - | - | -
magnesium transport via ABC system, periplasmatic | ATP [cytosol] + H2O [cytosol] + magnesium [periplasm] -> ADP [cytosol] + H+ [cytosol] + magnesium [cytosol] + phosphate [cytosol] | several | - | - | -
magnesium transport in/out via permease (no H+), periplasmatic | magnesium [cytosol] <-> magnesium [periplasm] | several | - | - | -
Misonidazole Glucuronide diffusion extracellular to periplasm | Misonidazole Glucuronide [extracellular space] <-> Misonidazole Glucuronide [periplasm] | several | - | - | -
Glucuronate transport in via proton symport Misonidazole Glucuronide, periplasmatic | H+ [periplasm] + Misonidazole Glucuronide [periplasm] -> H+ [cytosol] + Misonidazole Glucuronide [cytosol] | several | - | - | -
beta-glucuronidase reaction product export Misonidazole, periplasmatic | Misonidazole [cytosol] -> Misonidazole [periplasm] | several | - | - | -
Misonidazole diffusion extracellular to periplasm | Misonidazole [extracellular space] <-> Misonidazole [periplasm] | several | - | - | -
Menaquinone Secretion/ Uptake (Menaquinone 8), periplasmatic | Menaquinone 8 [cytosol] <-> Menaquinone 8 [periplasm] | several | - | - | -
Menaquinone 8 diffusion extracellular to periplasm | Menaquinone 8 [extracellular space] <-> Menaquinone 8 [periplasm] | several | - | - | -
Mn2+ diffusion extracellular to periplasm | Mn2+ [extracellular space] <-> Mn2+ [periplasm] | several | - | - | -
manganese transport via ABC system, periplasmatic | ATP [cytosol] + H2O [cytosol] + Mn2+ [periplasm] -> ADP [cytosol] + H+ [cytosol] + Mn2+ [cytosol] + phosphate [cytosol] | several | - | - | -
manganese transport in via proton symport, periplasmatic | H+ [periplasm] + Mn2+ [periplasm] -> H+ [cytosol] + Mn2+ [cytosol] | several | - | - | -
D-Mannitol diffusion extracellular to periplasm | D-Mannitol [extracellular space] <-> D-Mannitol [periplasm] | several | - | - | -
mannitol transport via PEP:Pyr PTS, periplasmatic | D-Mannitol [periplasm] + Phosphoenolpyruvate [cytosol] -> D-Mannitol 1-phosphate [cytosol] + Pyruvate [cytosol] | several | - | - | -
3-(n-Morpholino)Propanesulfonic Acid diffusion extracellular to periplasm | 3-(n-Morpholino)Propanesulfonic Acid [extracellular space] <-> 3-(n-Morpholino)Propanesulfonic Acid [periplasm] | several | - | - | -
MOPS transport via ABC system, periplasmatic | ATP [cytosol] + H2O [cytosol] + 3-(n-Morpholino)Propanesulfonic Acid [periplasm] -> ADP [cytosol] + H+ [cytosol] + 3-(n-Morpholino)Propanesulfonic Acid [cytosol] + phosphate [cytosol] | several | - | - | -